1896974.0 (lanl/friendlyNets): Reactions with no subsystem (part 2 of 2)
Organism: Bacteroides sp. 43_108
212 reactions and 195 genes.

- CDP-1,2-dianteisopentadecanoylglycerol + L-Serine -> Dianteisopentadecanoylphosphatidylserine + CMP + 2 H+ in the cytosol. anteisopentadecanoyl-CDPdiacylglycerol-serine O-phosphatidyltransferase (EC 2.7.8.8), encoded by OKZ25580.1.
- 2 H+ + Dianteisopentadecanoylphosphatidylserine -> Dianteisopentadecanoylphosphatidylethanolamine + CO2 in the cytosol. anteisopentadecanoyl-phosphatidylserine decarboxylase (EC 4.1.1.65), encoded by OKZ25579.1.
- N-Acetyl-D-glucosamine(anhydrous)N-Acetylmuramyl-tripeptide + H2O <-> L-alanine-D-glutamate-meso-2,6-diaminoheptanedioate + N-Acetyl-D-glucosamine(anhydrous)N-Acetylmuramic acid in the cytosol. N-Acetyl-D-glucosamine(anhydrous)N-Acetylmuramyl-tripeptide amidase, encoded by OKZ24628.1.
- 1,6-anhydrous-N-Acetylmuramyl-tripeptide + H2O <-> 1,6-anhydrous-N-Acetylmuramate + L-alanine-D-glutamate-meso-2,6-diaminoheptanedioate in the cytosol. anhydrous-N-Acetylmuramyl-tripeptide amidase, encoded by OKZ24628.1.
- 1,6-anhydrous-N-Acetylmuramyl-tetrapeptide + H2O <-> L-alanine-D-glutamate-meso-2,6-diaminoheptanedioate-D-alanine + 1,6-anhydrous-N-Acetylmuramate in the cytosol. anhydrous-N-Acetylmuramyl-tetrapeptide amidase, encoded by OKZ24628.1.
- N-Acetyl-D-glucosamine(anhydrous)N-Acetylmuramyl-tetrapeptide + H2O <-> L-alanine-D-glutamate-meso-2,6-diaminoheptanedioate-D-alanine + N-Acetyl-D-glucosamine(anhydrous)N-Acetylmuramic acid in the cytosol. N-Acetyl-D-glucosamine(anhydrous)N-Acetylmuramyl-tetrapeptide amidase, encoded by OKZ24628.1.
- ATP + CoA + hexadecenoate -> Hexadecenoyl-CoA + PPi + AMP in the cytosol. fatty-acid--CoA ligase (hexadecenoate), peroxisomal, encoded by OKZ23826.1.
- 1-Deoxy-D-xylulose + ATP -> ADP + H+ + 1-deoxy-D-xylulose5-phosphate in the cytosol. 1-Deoxy-D-xylulose kinase (EC 2.7.1.-), encoded by OKZ25768.1.
- Octadecenoyl-ACP + 1-octadec-11-enoyl-sn-glycerol 3-phosphate + H+ -> 1,2-dioctadec-11-enoyl-sn-glycerol 3-phosphate + ACP in the cytosol. 1-octadec-7-enoyl-sn-glycerol 3-phosphate O-acyltransferase (n-C18:1) (EC 2.3.1.51), encoded by OKZ12095.1.
- CTP + 1,2-dioctadec-11-enoyl-sn-glycerol 3-phosphate -> CDP-1,2-dioctadec-11-enoylglycerol + PPi + H+ in the cytosol. CDP-diacylglycerol synthetase (n-C18:1) (EC 2.7.7.41), encoded by OKZ24204.1.
- L-Serine + CDP-1,2-dioctadec-11-enoylglycerol -> phosphatidylserine dioctadec-11-enoyl + CMP + 2 H+ in the cytosol. Phosphatidylserine syntase (n-C18:1) (EC 2.7.8.8), encoded by OKZ25580.1.
- 2 H+ + phosphatidylserine dioctadec-11-enoyl -> phosphatidylethanolamine dioctadec-11-enoyl + CO2 in the cytosol. Phosphatidylserine decarboxylase (n-C18:1) (EC 4.1.1.65), encoded by OKZ25579.1.
- 1,2-dianteisoheptadecanoyl-sn-glycerol 3-phosphate + CTP -> PPi + H+ + CDP-1,2-dianteisoheptadecanoylglycerol in the cytosol. anteisoheptadecanoyl-phosphatidate cytidylyltransferase (EC 2.7.7.41), encoded by OKZ24204.1.
- CDP-1,2-dianteisoheptadecanoylglycerol + L-Serine -> Dianteisoheptadecanoylphosphatidylserine + CMP + 2 H+ in the cytosol. anteisoheptadecanoyl-CDPdiacylglycerol-serine O-phosphatidyltransferase (EC 2.7.8.8), encoded by OKZ25580.1.
- 2 H+ + Dianteisoheptadecanoylphosphatidylserine -> Dianteisoheptadecanoylphosphatidylethanolamine + CO2 in the cytosol. anteisoheptadecanoyl-phosphatidylserine decarboxylase (EC 4.1.1.65), encoded by OKZ25579.1.
- R-3-Hydroxyoctadecanoyl-acyl-carrierprotein- <-> trans-octadec-2-enoyl-[acyl-carrier protein] + H2O in the cytosol. 3-hydroxyacyl-[acyl-carrier-protein] dehydratase (n-C18:0) (EC 4.2.1.61), encoded by OKZ24164.1.
- NADH + H+ + trans-octadec-2-enoyl-[acyl-carrier protein] <-> Octadecanoyl-ACP + NAD in the cytosol. enoyl-[acyl-carrier-protein] reductase (NADH) (n-C18:0) (EC 1.3.1.9), encoded by OKZ13104.1.
- 45 UDP-N-acetyl-D-galactosamine + 45 UDPglucuronate <-> teichuronic acid (GlcA + GalNac, 45 repeating unit) + 45 UDP + 45 UMP in the cytosol. teichuronic acid (n=45), unlinked, GalNAc-GlcA repeated, encoded by OKZ24121.1 or OKZ11323.1.
- 10-methyl-3-hydroxy-dodecanoyl-ACP <-> 10-methyl-trans-dodec-2-enoyl-ACP + H2O in the cytosol. 10-methyl-3-hydroxy-dodecanoyl-ACP hydro-lyase (EC 4.2.1.0), encoded by OKZ24164.1.
- NADH + H+ + 10-methyl-trans-dodec-2-enoyl-ACP -> 10-methyl-dodecanoyl-ACP + NAD in the cytosol. 10-methyl-trans-dodec-2-enoyl-ACP:NAD+ oxidoreductase (A-specific) (EC 1.3.1.0), encoded by OKZ13104.1.
- hexadecanoyl-acp + Malonyl-acyl-carrierprotein- -> CO2 + ACP + 3-Oxooctodecanoyl-ACP in the cytosol. 3-Oxooctodecanoyl-ACP:malonyl-[acyl-carrier-protein] C-acyltransferase (decarboxylating) (EC 2.3.1.0), encoded by OKZ26755.1.
- 3-Oxooctodecanoyl-ACP + NADPH + H+ <-> 3-Hydroxyoctodecanoyl-ACP + NADP in the cytosol. 3-Hydroxyoctodecanoyl-ACP:NADP+ oxidoreductase (EC 1.1.1.0), encoded by OKZ19339.1 or OKZ20896.1 or OKZ13191.1 or OKZ17230.1.
- 3-Hydroxyoctodecanoyl-ACP <-> trans-Octodec-2-enoyl-ACP + H2O in the cytosol. trans-Octodec-2-enoyl-ACP hydro-lyase (EC 4.2.1.0), encoded by OKZ24164.1.
- Diglucosyl-1,2 dianteisopentadecanoylglycerol + 24 CDPglycerol <-> 24 CMP + 24 H+ + Anteisopentadecanoyllipoteichoic acid (n=24), linked, unsubstituted in the cytosol. anteisopentadecanoyl-lipoteichoic acid synthesis (n=24), linked, unsubstituted (EC 2.7.8.12), encoded by OKZ16155.1.
- Anteisopentadecanoyllipoteichoic acid (n=24), linked, unsubstituted + 24 UDP-N-acetylglucosamine <-> Anteisopentadecanoyllipoteichoic acid (n=24), linked, N-acetyl-D-glucosamine + 24 UDP in the cytosol. anteisopentadecanoyl-lipoteichoic acid synthesis (n=24), linked, N-acetylglucosamine substituted (EC 2.7.8.-), encoded by OKZ24348.1.
- Diglucosyl-1,2 dianteisoheptadecanoylglycerol + 24 CDPglycerol <-> Anteisoheptadecanoyllipoteichoic acid (n=24), linked, unsubstituted + 24 CMP + 24 H+ in the cytosol. anteisoheptadecanoyl-lipoteichoic acid synthesis (n=24), linked, unsubstituted (EC 2.7.8.12), encoded by OKZ16155.1.
- fa1 + ATP + CoA -> fa1coa + PPi + AMP in the cytosol. FACOAL140(ISO) (EC 6.2.1.3), encoded by OKZ23826.1.
- 1,2-dihexadecanoyl-sn-glycerol 3-phosphate + CTP -> CDP-1,2-dihexadecanoylglycerol + PPi + H+ in the cytosol. CDP-diacylglycerol synthetase (n-C16:0) (EC 2.7.7.41), encoded by OKZ24204.1.
- L-Serine + CDP-1,2-dihexadecanoylglycerol -> CMP + 2 H+ + phosphatidylserine dihexadecanoyl in the cytosol. Phosphatidylserine syntase (n-C16:0) (EC 2.7.8.8), encoded by OKZ25580.1.
- phosphatidylserine dihexadecanoyl + 2 H+ -> phosphatidylethanolamine dihexadecanoyl + CO2 in the cytosol. Phosphatidylserine decarboxylase (n-C16:0) (EC 4.1.1.65), encoded by OKZ25579.1.
- 9-methyl-trans-dec-2-enoyl-ACP + NADH + H+ -> 9-methyl-decanoyl-ACP + NAD in the cytosol. 9-methyl-trans-dec-2-enoyl-ACP:NAD+ oxidoreductase (A-specific) (EC 1.3.1.0), encoded by OKZ13104.1.
- 4-methyl-trans-pent-2-enoyl-ACP + NADH + H+ -> 4-methyl-pentanoyl-ACP + NAD in the cytosol. 4-methyl-trans-pent-2-enoyl-ACP:NAD+ oxidoreductase (A-specific) (EC 1.3.1.0), encoded by OKZ13104.1.
- 12-methyl-trans-tridec-2-enoyl-ACP + NADH + H+ -> 12-methyl-tridecanoyl-ACP + NAD in the cytosol. 12-methyl-trans-tridec-2-enoyl-ACP:NAD+ oxidoreductase (A-specific) (EC 1.3.1.0), encoded by OKZ13104.1.
- H2O + Glycerone-phosphate -> Glycerone + Phosphate in the cytosol. Glycerone phosphate phosphohydrolase (alkaline optimum) (EC 3.1.3.1, 3.1.3.2), encoded by OKZ25184.1 or OKZ12892.1.
- fa11 + ATP + CoA -> fa11coa + PPi + AMP in the cytosol. FACOAL170(ISO) (EC 6.2.1.3), encoded by OKZ23826.1.
- Diglucosyl-1,2 diisopentadecanoylglycerol + 24 CDPglycerol <-> 24 CMP + 24 H+ + Isopentadecanoyllipoteichoic acid (n=24), linked, unsubstituted in the cytosol. isopentadecanoyl-lipoteichoic acid synthesis (n=24), linked, unsubstituted (EC 2.7.8.12), encoded by OKZ16155.1.
- Isopentadecanoyllipoteichoic acid (n=24), linked, unsubstituted + 24 UDP-N-acetylglucosamine <-> Isopentadecanoyllipoteichoic acid (n=24), linked, N-acetyl-D-glucosamine + 24 UDP in the cytosol. isopentadecanoyl-lipoteichoic acid synthesis (n=24), linked, N-acetylglucosamine substituted (EC 2.7.8.-), encoded by OKZ24348.1.
- 4-methyl-3-hydroxy-hexanoyl-ACP <-> 4-methyl-trans-hex-2-enoyl-ACP + H2O in the cytosol. 4-methyl-3-hydroxy-hexanoyl-ACP hydro-lyase (EC 4.2.1.0), encoded by OKZ24164.1.
- NADH + H+ + 4-methyl-trans-hex-2-enoyl-ACP -> 4-methyl-hexanoyl-ACP + NAD in the cytosol. 4-methyl-trans-hex-2-enoyl-ACP:NAD+ oxidoreductase (A-specific) (EC 1.3.1.0), encoded by OKZ13104.1.
- fa3 + ATP + CoA -> fa3coa + PPi + AMP in the cytosol. FACOAL150(ISO) (EC 6.2.1.3), encoded by OKZ23826.1.
- 1,2-diisopentadecanoyl-sn-glycerol 3-phosphate + CTP -> PPi + H+ + CDP-1,2-diisopentadecanoylglycerol in the cytosol. isopentadecanoyl-phosphatidate cytidylyltransferase (EC 2.7.7.41), encoded by OKZ24204.1.
- CDP-1,2-diisopentadecanoylglycerol + L-Serine -> CMP + 2 H+ + Diisopentadecanoylphosphatidylserine in the cytosol. isopentadecanoyl-CDPdiacylglycerol-serine O-phosphatidyltransferase (EC 2.7.8.8), encoded by OKZ25580.1.
- Diisopentadecanoylphosphatidylserine + 2 H+ -> Diisopentadecanoylphosphatidylethanolamine + CO2 in the cytosol. isopentadecanoyl-phosphatidylserine decarboxylase (EC 4.1.1.65), encoded by OKZ25579.1.
- Palmitoyl-ACP + 2 H+ + Glycerol-3-phosphate -> 1-hexadecanoyl-sn-glycerol 3-phosphate + ACP in the cytosol. glycerol-3-phosphate acyltransferase (C16:0) (EC 2.3.1.15), encoded by OKZ26756.1.
- 8-methyl-trans-non-2-enoyl-ACP + NADH + H+ -> 8-methyl-nonanoyl-ACP + NAD in the cytosol. 8-methyl-trans-non-2-enoyl-ACP:NAD+ oxidoreductase (A-specific) (EC 1.3.1.0), encoded by OKZ13104.1.
- Diglucosyl-1,2 dimyristoylglycerol + 24 CDPglycerol <-> Myristoyllipoteichoic acid (n=24), linked, unsubstituted + 24 CMP + 24 H+ in the cytosol. myristoyl-lipoteichoic acid synthesis (n=24), linked, unsubstituted (EC 2.7.8.12), encoded by OKZ16155.1.
- 24 UDP-N-acetylglucosamine + Myristoyllipoteichoic acid (n=24), linked, unsubstituted <-> Myristoyllipoteichoic acid (n=24), linked, N-acetyl-D-glucosamine + 24 UDP in the cytosol. myristoyl-lipoteichoic acid synthesis (n=24), linked, N-acetylglucosamine substituted (EC 2.7.8.-), encoded by OKZ24348.1.
- 45 CDPglycerol + N-Acetyl-beta-D-mannosaminyl-1,4-N-acetyl-D- glucosaminyldiphosphoundecaprenol <-> Prenol-45n teichoic acid + 45 CMP + 45 H+ in the cytosol. CDP-glycerol:poly(glycerophosphate) glycerophosphotransferase (EC 2.7.8.12), encoded by OKZ16155.1 and OKZ26768.1.
- (R)-3-hydroxy-cis-myristol-7-eoyl-[acyl-carrier protein] <-> trans-3-cis-7-myristoleoyl-[acyl-carrier protein] + H2O in the cytosol. 3-hydroxyacyl-[acyl-carrier-protein] dehydratase (n-C14:1) (EC 4.2.1.61), encoded by OKZ24164.1.
- Diglucosyl-1,2 dipalmitoylglycerol + 24 CDPglycerol <-> 24 CMP + 24 H+ + Palmitoyllipoteichoic acid (n=24), linked, unsubstituted in the cytosol. palmitoyl-lipoteichoic acid synthesis (n=24), linked, unsubstituted (EC 2.7.8.12), encoded by OKZ16155.1.
- Palmitoyllipoteichoic acid (n=24), linked, unsubstituted + 24 UDP-N-acetylglucosamine <-> Palmitoyllipoteichoic acid (n=24), linked, N-acetyl-D-glucosamine + 24 UDP in the cytosol. palmitoyl-lipoteichoic acid synthesis (n=24), linked, N-acetylglucosamine substituted (EC 2.7.8.-), encoded by OKZ24348.1.
- Protein dithiol + NADP <-> Protein disulfide + NADPH + H+ in the cytosol. protein-dithiol:NADP+ oxidoreductase (EC 1.8.1.8), encoded by OKZ17789.1.
- Cystathionine + H2O -> NH3 + Pyruvate + Homocysteine in the cytosol. Cystathionine L-homocysteine-lyase (deaminating) (EC 4.4.1.8), encoded by OKZ25440.1 or OKZ17451.1 or OKZ13460.1.
- UTP + Pyruvate -> UDP + Phosphoenolpyruvate + H+ in the cytosol. UTP:pyruvate 2-O-phosphotransferase (EC 2.7.1.40), encoded by OKZ21072.1 or OKZ26724.1.
- Reducedferredoxin + CO2 + Acetyl-CoA + H+ <-> Oxidizedferredoxin + CoA + Pyruvate in the cytosol. pyruvate ferredoxin oxidoreductase (EC 1.2.7.1), encoded by OKZ25180.1.
- Pyruvate + CTP -> Phosphoenolpyruvate + H+ + CDP in the cytosol. CTP:pyruvate 2-O-phosphotransferase (EC 2.7.1.40), encoded by OKZ21072.1 or OKZ26724.1.
- Pyruvate + 2-Hydroxyethyl-ThPP -> ALCTT + TPP in the cytosol. 2-Acetolactate pyruvate-lyase (carboxylating) (EC 2.2.1.6), no gene assigned.
- 2-Oxobutyrate + 2-Hydroxyethyl-ThPP <-> TPP + 2-Aceto-2-hydroxybutanoate in the cytosol. (S)-2-Aceto-2-hydroxybutanoate pyruvate-lyase (carboxylating) (EC 2.2.1.6), encoded by OKZ17466.1 and OKZ17457.1.
- H2O + ATP + CO2 + Pyruvate -> ADP + Phosphate + Oxaloacetate + 2 H+ in the cytosol. pyruvate carboxylase, no gene assigned.
- Indolepyruvate + CoA + Oxidizedferredoxin <-> S-2-(Indol-3-yl)acetyl-CoA + CO2 + Reducedferredoxin in the cytosol. 3-(indol-3-yl)pyruvate:ferredoxin oxidoreductase (decarboxylating,CoA-indole-acetylating) (EC 1.2.7.8), encoded by OKZ17046.1 or OKZ17045.1.
- H2O + NAD + AIR <-> NADH + 2 Formate + 4 H+ + 4-Amino-5-phosphomethyl-2-methylpyrimidine in the cytosol. 4-amino-2-methyl-5-phosphomethylpyrimidine synthetase, encoded by OKZ21099.1 or OKZ26993.1.
- 1,2-diisoheptadecanoyl-sn-glycerol 3-phosphate + CTP -> PPi + H+ + CDP-1,2-diisoheptadecanoylglycerol in the cytosol. isoheptadecanoyl-phosphatidate cytidylyltransferase (EC 2.7.7.41), encoded by OKZ24204.1.
- CDP-1,2-diisoheptadecanoylglycerol + L-Serine -> Diisoheptadecanoylphosphatidylserine + CMP + 2 H+ in the cytosol. isoheptadecanoyl-CDPdiacylglycerol-serine O-phosphatidyltransferase (EC 2.7.8.8), encoded by OKZ25580.1.
- 2 H+ + Diisoheptadecanoylphosphatidylserine -> Diisoheptadecanoylphosphatidylethanolamine + CO2 in the cytosol. isoheptadecanoyl-phosphatidylserine decarboxylase (EC 4.1.1.65), encoded by OKZ25579.1.
- ATP + PPi + H+ <-> ADP + Triphosphate in the cytosol. polyphosphate kinase (EC 2.7.4.1), encoded by OKZ22691.1 or OKZ13426.1.
- AMP + Triphosphate <-> ADP + PPi in the cytosol. adenylate kinase (Inorganic triphosphate), encoded by OKZ17228.1.
- Reduced-Flavoproteins + 2 Cbi(II) + 2 ATP <-> Oxidized-Flavoproteins + 3 H+ + 2 Triphosphate + 2 Adenosyl cobinamide in the cytosol. rxn42230_c0 (EC 2.5.1.17), encoded by OKZ12792.1.
- octadecenoate + ATP + CoA -> Octadecenoyl-CoA + PPi + AMP in the cytosol. fatty-acid--CoA ligase (octadecenoate), encoded by OKZ23826.1.
- H2O + TTP -> PPi + 2 H+ + dTMP in the cytosol. Nucleoside triphosphate pyrophosphorylase (dttp) (EC 3.6.1.-), encoded by OKZ11494.1.
- 2 Cytochrome c2+ + H2O2 + 2 H+ <-> 2 Cytochrome c3+ + 2 H2O in the cytosol. Ferrocytochrome-c:hydrogen-peroxide oxidoreductase (EC 1.11.1.5), encoded by OKZ17941.1.
- NAD + 4-(Phosphonooxy)-threonine -> NADH + CO2 + 3-Amino-2-oxopropyl phosphate in the cytosol. 4-(phosphonooxy)threonine:NAD oxidoreductase (EC 1.1.1.262), encoded by OKZ25759.1.
- H2O + 5-Hydroxyisourate -> CO2 + H+ + (R)-Allantoin in the cytosol. rxn04132, no gene assigned.
- H2O + 5-Hydroxyisourate -> Allantoin + CO2 + H+ in the cytosol. rxn04133, no gene assigned.
- NH3 + Glyoxalate -> H2O + Iminoglycine in the cytosol. RXN-13329, no gene assigned.
- all-trans-Heptaprenyl diphosphate + Isopentenyldiphosphate -> PPi + H+ + Farnesylfarnesylgeraniol in the cytosol. rxn12008 (EC 2.5.1.-), no gene assigned.
- Succinylbenzoyl-CoA -> CoA + 1-4-Dihydroxy-2-naphthoate in the cytosol. O-Succinylbenzoyl-CoA 1,4-dihydroxy-2-naphthoate-lyase (EC 4.1.3.36), no gene assigned.
- heptosyl-heptosyl-kdo2-lipidA + ATP -> phospho-heptosyl-heptosyl-kdo2-lipidA + ADP + 4 H+ in the cytosol. LPS heptose kinase I (LPS core synthesis), no gene assigned.
- ADP-L-glycero-D-manno-heptose + phospho-heptosyl-heptosyl-kdo2-lipidA -> ADP + heptosyl-phospho-heptosyl-heptosyl-kdo2-lipidA in the cytosol. heptosyltransferase III (LPS core synthesis), no gene assigned.
- heptosyl-phospho-heptosyl-heptosyl-kdo2-lipidA + ATP -> phospho-heptosyl-phospho-heptosyl-heptosyl-kdo2-lipidA + ADP + H+ in the cytosol. LPS heptose kinase II (LPS core synthesis), no gene assigned.
- CMP-KDO + phospho-heptosyl-phospho-heptosyl-heptosyl-kdo2-lipidA -> CMP + H+ + kdo-phospho-heptosyl-phospho-heptosyl-heptosyl-kdo2-lipidA in the cytosol. 3-deoxy-D-manno-octulosonic acid transferase III (LPS core biosynthesis), no gene assigned.
- kdo-phospho-heptosyl-phospho-heptosyl-heptosyl-kdo2-lipidA + 4 H+ + dTDP-rhamnose -> inner core oligosaccharide lipid A + dTDP in the cytosol. rhamnosyltransferase I (LPS core biosynthesis), no gene assigned.
- UDP-glucose + inner core oligosaccharide lipid A -> UDP + 4 H+ + glucosyl-inner core oligosaccharide lipid A in the cytosol. glucosyltransferase I (LPS core synthesis), no gene assigned.
- glucosyl-inner core oligosaccharide lipid A + UDP-glucose -> galactosyl-glucosyl-inner core oligosaccharide lipid A + UDP in the cytosol. galactosyltransferase I (LPS core synthesis), no gene assigned.
- UDP-glucose + galactosyl-glucosyl-inner core oligosaccharide lipid A -> UDP + glucosyl-galactosyl-glucosyl-inner core oligosaccharide lipid A in the cytosol. glucosyltransferase II (LPS core synthesis), no gene assigned.
- glucosyl-galactosyl-glucosyl-inner core oligosaccharide lipid A + UDP-glucose -> UDP + glucosyl-glucosyl-galactosyl-glucosyl-inner core oligosaccharide lipid A in the cytosol. glucosyltransferase III (LPS core synthesis), no gene assigned.
- glucosyl-glucosyl-galactosyl-glucosyl-inner core oligosaccharide lipid A + ADP-L-glycero-D-manno-heptose -> ADP + core oligosaccharide lipid A in the cytosol. heptosyltransferase IV (LPS core synthesis), no gene assigned.
- Dethiobiotin + H2O + ATP + 2 NAD + H2S -> 2 NADH + PPi + AMP + 3 H+ + BIOT in the cytosol. Biotin synthase, no gene assigned.
- 1,2-Diacyl-sn-glycerol dioctadecanoyl + ATP -> ADP + 1,2-dioctadecanoyl-sn-glycerol 3-phosphate in the cytosol. diacylglycerol kinase (n-C18:0) (EC 2.7.1.107), no gene assigned.
- 1,2-dioctadecanoyl-sn-glycerol 3-phosphate + CTP -> CDP-1,2-dioctadecanoylglycerol + PPi + H+ in the cytosol. CDP-diacylglycerol synthetase (n-C18:0) (EC 2.7.7.41), encoded by OKZ24204.1.
- L-Serine + CDP-1,2-dioctadecanoylglycerol -> CMP + 2 H+ + phosphatidylserine dioctadecanoyl in the cytosol. Phosphatidylserine syntase (n-C18:0) (EC 2.7.8.8), encoded by OKZ25580.1.
- phosphatidylserine dioctadecanoyl + 2 H+ -> phosphatidylethanolamine dioctadecanoyl + CO2 in the cytosol. Phosphatidylserine decarboxylase (n-C18:0) (EC 4.1.1.65), encoded by OKZ25579.1.
- Glycerol-3-phosphate + CDP-1,2-dioctadecanoylglycerol -> CMP + Phosphatidylglycerophosphate dioctadecanoyl in the cytosol. Phosphatidylglycerol synthase (n-C18:0) (EC 2.7.8.5), no gene assigned.
- Phosphatidylglycerophosphate dioctadecanoyl + H2O -> Phosphate + H+ + Phosphatidylglycerol dioctadecanoyl in the cytosol. phosphatidylglycerol phosphate phosphatase (n-C18:0) (EC 3.1.3.27), no gene assigned.
- 2 Phosphatidylglycerol dioctadecanoyl -> Glycerol + Stearoylcardiolipin (B. subtilis) in the cytosol. stearoyl-cardiolipin synthase, no gene assigned.
- H2O + Adenosine 3-5-bisphosphate -> Phosphate + AMP in the cytosol. Adenosine 3',5'-bisphosphate 3'-phosphohydrolase (EC 3.1.3.7), no gene assigned.
- 5-Amino-6--5-phosphoribitylaminouracil + 4--1-D-Ribitylamino-5-aminouracil -> Phosphate + 2 6-7-Dimethyl-8--1-D-ribityllumazine in the cytosol. riboflavin synthase alpha chain, no gene assigned.
- NADPH + H+ + 3-oxooctanoyl-acp -> 3-hydroxyoctanoyl-acp + NADP in the cytosol. 3-oxoacyl-[acyl-carrier-protein] reductase, no gene assigned.
- 3-hydroxyoctanoyl-acp -> H2O + (2E)-Octenoyl-[acp] in the cytosol. 3-hydroxyacyl-[acyl-carrier-protein] dehydrase, no gene assigned.
- NADPH + H+ + 3-Oxohexanoyl-[acp] -> 3-hydroxyhexanoyl-acp + NADP in the cytosol. 3-oxoacyl-[acyl-carrier-protein] reductase, no gene assigned.
- 3-hydroxyhexanoyl-acp -> H2O + (2E)-Hexenoyl-[acp] in the cytosol. 3-hydroxyacyl-[acyl-carrier-protein] dehydrase, no gene assigned.
- NADPH + H+ + 3-oxotetradecanoyl-acp -> 3-hydroxytetradecanoyl-acp + NADP in the cytosol. 3-oxoacyl-[acyl-carrier-protein] reductase, no gene assigned.
- 3-hydroxytetradecanoyl-acp -> H2O + (2E)-Tetradecenoyl-[acp] in the cytosol. 3-hydroxyacyl-[acyl-carrier-protein] dehydrase, no gene assigned.
- NADPH + H+ + 3-oxododecanoyl-acp -> NADP + 3-hydroxydodecanoyl-acp in the cytosol. 3-oxoacyl-[acyl-carrier-protein] reductase, no gene assigned.
- 3-hydroxydodecanoyl-acp -> H2O + (2E)-Dodecenoyl-[acp] in the cytosol. 3-hydroxyacyl-[acyl-carrier-protein] dehydrase, no gene assigned.
- NADPH + H+ + 3-oxodecanoyl-acp -> NADP + 3-hydroxydecanoyl-acp in the cytosol. 3-oxoacyl-[acyl-carrier-protein] reductase, no gene assigned.
- 3-hydroxydecanoyl-acp -> H2O + (2E)-Decenoyl-[acp] in the cytosol. 3-hydroxyacyl-[acyl-carrier-protein] dehydrase, no gene assigned.
- H2O + AIR -> 2 Formate + 4 H+ + 4-Amino-5-phosphomethyl-2-methylpyrimidine in the cytosol. 4-amino-2-methyl-5-phosphomethylpyrimidine synthetase, no gene assigned.
- NADP + Chlorophyll b -> NADPH + O2 + 7(1)-Hydroxychlorophyll a in the cytosol. RXN-7678, no gene assigned.
- 2-Demethylmenaquinone 8 + NADH + H+ -> NAD + 2-Demethylmenaquinol 8 in the cytosol. quinone reductase (EC 1.6.5.2, 1.6.5.3), encoded by OKZ13816.1.
- Fumarate + 2-Demethylmenaquinol 8 -> Succinate + 2-Demethylmenaquinone 8 in the cytosol. fumarate reductase (EC 1.3.99.1), no gene assigned.